Peptidoglycan biosynthesis in an organism or community that the file does not name
Subsystem of FNEB7-bin-3_model_KBase_model (celawson87/reverseEcology), a genome-scale metabolic model of an organism or community that the file does not name. It holds 7 reactions and 5 genes.
The model file names no subsystems; reactions are grouped by the subsystem or pathway that their identifiers have in BiGG, VMH, KEGG or MetaCyc, so a group may be only a fragment of its pathway.

1. UDP N acetylmuramoyl L alanyl D glutamate L lysine gamma ligase ADP forming (rxn02009_c0), EC 6.3.2.7
   ATP + L-Lysine + UDP-N-acetylmuramoyl-L-alanyl-D-glutamate ⇌ ADP + Phosphate + H+ + UDP-N-acetylmuramoyl-L-alanyl-D-glutamyl-L-lysine  (cytosol_0)
   Genes: FNEB7-bin-3.genome.CDS.6824

2. Undecaprenyl-diphosphate phosphohydrolase (rxn03901_c0), EC 3.6.1.27
   H2O + Bactoprenyl diphosphate → Phosphate + 2 H+ + Undecaprenylphosphate  (cytosol_0)
   Genes: FNEB7-bin-3.genome.CDS.4105

3. UDPMurAcoyl L Ala D gamma Glu L Lys D Ala D Ala undecaprenyl phosphate phospho N acetylmuramoyl pentapeptide transferase (rxn03903_c0), EC 2.7.8.13
   Undecaprenylphosphate + UDPMurAc(oyl-L-Ala-D-gamma-Glu-L-Lys-D-Ala-D-Ala) ⇌ UMP + MurAc(oyl-L-Ala-D-gamma-Glu-L-Lys-D-Ala-D-Ala)-diphospho- undecaprenol  (cytosol_0)
   Genes: FNEB7-bin-3.genome.CDS.4041

4. UDP N acetylmuramoyl L alanyl gamma D glutamyl meso 2 6 diaminopimeloyl D alanyl D alanine undecaprenyl phosphate phospho N acetylmuramoyl pentapeptide transferase (rxn03904_c0), EC 2.7.8.13
   Undecaprenylphosphate + UDP-N-acetylmuramoyl-L-alanyl-D-glutamyl-6-carboxy-L-lysyl-D-alanyl- D-alanine ⇌ UMP + Undecaprenyl-diphospho-N-acetylmuramoyl-L-alanyl-D-glutamyl-meso-2-6-diaminopimeloyl-D-alanyl-D-alanine  (cytosol_0)
   Genes: FNEB7-bin-3.genome.CDS.4041

5. UDP N acetyl D glucosamine undecaprenyl diphospho N acetylmuramoyl L alanyl gamma D glutamyl meso 2 6 diaminopimeloyl D alanyl D alanine 4 beta N acetylglucosaminlytransferase (rxn03408_c0), EC 2.4.1.227
   UDP-N-acetylglucosamine + Undecaprenyl-diphospho-N-acetylmuramoyl-L-alanyl-D-glutamyl-meso-2-6-diaminopimeloyl-D-alanyl-D-alanine ⇌ UDP + Undecaprenyl-diphospho-N-acetylmuramoyl--N-acetylglucosamine-L-ala-D-glu-meso-2-6-diaminopimeloyl-D-ala-D-ala  (cytosol_0)
   Genes: FNEB7-bin-3.genome.CDS.4039

6. UDP N acetyl D glucosamine N acetyl alpha D muramyloyl L Ala gamma D Glu L Lys D Ala D Ala diphosphoundecaprenol 4 beta N acetylglucosaminlytransferase (rxn03933_c0), EC 2.4.1.227
   UDP-N-acetylglucosamine + MurAc(oyl-L-Ala-D-gamma-Glu-L-Lys-D-Ala-D-Ala)-diphospho- undecaprenol ⇌ UDP + Undecaprenyl-diphospho-N-acetylmuramoyl-(N-acetylglucosamine)-L-alanyl-gamma-D-glutamyl-L-lysyl-D-alanyl-D-alanine  (cytosol_0)
   Genes: FNEB7-bin-3.genome.CDS.4039

7. Undecaprenyl diphospho N acetylmuramoyl N acetylglucosamine L alanyl gamma D glutamyl L lysyl D alanyl D alanine ammonia ligase ADP forming (rxn03407_c0), EC 6.3.5.-
   ATP + NH3 + Undecaprenyl-diphospho-N-acetylmuramoyl-(N-acetylglucosamine)-L-alanyl-gamma-D-glutamyl-L-lysyl-D-alanyl-D-alanine → ADP + Phosphate + H+ + Undecaprenyl-diphospho-N-acetylmuramoyl-(N-acetylglucosamine)-L-alanyl-D-isoglutaminyl-L-lysyl-D-alanyl-D-alanine  (cytosol_0)
   Genes: FNEB7-bin-3.genome.CDS.7370

Genes: FNEB7-bin-3.genome.CDS.4039, FNEB7-bin-3.genome.CDS.4041, FNEB7-bin-3.genome.CDS.6824, FNEB7-bin-3.genome.CDS.7370, FNEB7-bin-3.genome.CDS.4105